Pathway: Degradation of aromatic compounds - Mycolicibacterium grossiae
KEGG pathway mgro01220
Organism: Mycolicibacterium grossiae (Prokaryotes > Bacteria > Actinomycetota > Mycolicibacterium)
The steps and any description are KEGG's general ones. This genome's genes are matched to them by orthology.
Only part of this genome's gene assignments is listed here.
Class: Pathway map

[Trans-cinnamate degradation, trans-cinnamate => acetyl-CoA (module M00545, complete in this genome)]
(1) trans-Cinnamate => cis-3-(3-Carboxyethenyl)-3,5-cyclohexadiene-1,2-diol. trans-Cinnamate + Oxygen + NADH + H+ <=> cis-3-(3-Carboxyethenyl)-3,5-cyclohexadiene-1,2-diol + NAD+ (R06783, EC 1.14.12.19). Catalysed by 3-phenylpropionate/trans-cinnamate dioxygenase ferredoxin reductase component: FZ046_12635, FZ046_20115; 3-phenylpropionate/trans-cinnamate dioxygenase ferredoxin component: FZ046_07940.
(2) cis-3-(3-Carboxyethenyl)-3,5-cyclohexadiene-1,2-diol => trans-2,3-Dihydroxycinnamate. Reaction R06785.
(3) From the substrate of step 1: trans-Cinnamate => trans-3-Hydroxycinnamate. Reaction R06781.
(4) trans-3-Hydroxycinnamate => trans-2,3-Dihydroxycinnamate. trans-3-Hydroxycinnamate + Oxygen + NADH + H+ <=> trans-2,3-Dihydroxycinnamate + H2O + NAD+ (R06787, EC 1.14.13.127). Catalysed by 3-(3-hydroxy-phenyl)propionate hydroxylase: FZ046_12720, FZ046_24695.
(5) trans-2,3-Dihydroxycinnamate => 2-Hydroxy-6-ketononatrienedioate. trans-2,3-Dihydroxycinnamate + Oxygen <=> 2-Hydroxy-6-ketononatrienedioate (R06788, EC 1.13.11.16). Catalysed by 2,3-dihydroxyphenylpropionate 1,2-dioxygenase: FZ046_24690.
(6) 2-Hydroxy-6-ketononatrienedioate => 2-Hydroxy-2,4-pentadienoate. 2-Hydroxy-6-ketononatrienedioate + H2O <=> 2-Hydroxy-2,4-pentadienoate + Fumarate (R06789, EC 3.7.1.14). Catalysed by 2-hydroxy-6-oxonona-2,4-dienedioate hydrolase: FZ046_24235, FZ046_24700.
(7) 2-Hydroxy-2,4-pentadienoate => 4-Hydroxy-2-oxopentanoate. 2-Hydroxy-2,4-pentadienoate + H2O <=> 4-Hydroxy-2-oxopentanoate (R02601, EC 4.2.1.80). Catalysed by 2-keto-4-pentenoate hydratase: FZ046_02640.
(8) 4-Hydroxy-2-oxopentanoate => Acetaldehyde. Acetaldehyde + Pyruvate <=> 4-Hydroxy-2-oxopentanoate (R00750, EC 4.1.3.39). Catalysed by 4-hydroxy 2-oxovalerate aldolase: dmpG (FZ046_02630), dmpG (FZ046_24415).
(9) Acetaldehyde => Acetyl-CoA. Acetaldehyde + CoA + NAD+ <=> Acetyl-CoA + NADH + H+ (R00228, EC 1.2.1.10). Catalysed by acetaldehyde dehydrogenase: FZ046_02635, FZ046_24420.

[Further reactions]
  4-Methylbenzyl alcohol => p-Tolualdehyde. 4-Methylbenzyl alcohol + NAD+ <=> p-Tolualdehyde + NADH + H+ (R05282, EC 1.1.1.90). Catalysed by aryl-alcohol dehydrogenase: FZ046_14395.
  2-Methylbenzyl alcohol => 2-Methylbenzaldehyde. 2-Methylbenzyl alcohol + NAD+ <=> 2-Methylbenzaldehyde + NADH + H+ (R05348, EC 1.1.1.90). Catalysed by aryl-alcohol dehydrogenase: FZ046_14395.
  3-Methylbenzyl alcohol => 3-Methylbenzaldehyde. 3-Methylbenzyl alcohol + NAD+ <=> 3-Methylbenzaldehyde + NADH + H+ (R05347, EC 1.1.1.90). Catalysed by aryl-alcohol dehydrogenase: FZ046_14395.
  2-Oxo-2,3-dihydrofuran-5-acetate => 3-Oxoadipate. 2-Oxo-2,3-dihydrofuran-5-acetate + H2O <=> 3-Oxoadipate (R02991, EC 3.1.1.24). Catalysed by 3-oxoadipate enol-lactonase: FZ046_09025, FZ046_14125.
  Benzyl alcohol => Benzaldehyde. Benzyl alcohol + NAD+ <=> Benzaldehyde + NADH + H+ (R01763, EC 1.1.1.90). Catalysed by aryl-alcohol dehydrogenase: FZ046_14395.
  2-Hydroxycyclohexane-1-carbonyl-CoA => 2-Oxocyclohexane-1-carbonyl-CoA. 2-Hydroxycyclohexane-1-carbonyl-CoA + NAD+ <=> 2-Oxocyclohexane-1-carbonyl-CoA + NADH + H+ (R05582, EC 1.1.1.-). Catalysed by 2-hydroxycyclohexanecarboxyl-CoA dehydrogenase: FZ046_12305, FZ046_24190, FZ046_24325.
  Succinate + 2-Hydroxy-2,4-pentadienoate => 2-Hydroxy-6-oxonona-2,4-diene-1,9-dioate. 2-Hydroxy-2,4-pentadienoate + Succinate <=> 2-Hydroxy-6-oxonona-2,4-diene-1,9-dioate + H2O (R02603, EC 3.7.1.14). Catalysed by 2-hydroxy-6-oxonona-2,4-dienedioate hydrolase: FZ046_24235, FZ046_24700.
  2-Carboxy-2,5-dihydro-5-oxofuran-2-acetate => 2-Oxo-2,3-dihydrofuran-5-acetate. 2-Carboxy-2,5-dihydro-5-oxofuran-2-acetate <=> 2-Oxo-2,3-dihydrofuran-5-acetate + CO2 (R03470, EC 4.1.1.44). Catalysed by 4-carboxymuconolactone decarboxylase: FZ046_02210, FZ046_03375, FZ046_14985, FZ046_24305, FZ046_24505.
  Cyclohexanone => epsilon-Caprolactone. Cyclohexanone + Oxygen + NADPH + H+ <=> epsilon-Caprolactone + NADP+ + H2O (R02231, EC 1.14.13.22). Catalysed by cyclohexanone monooxygenase: FZ046_12885.
  epsilon-Caprolactone => 6-Hydroxyhexanoic acid. epsilon-Caprolactone + H2O <=> 6-Hydroxyhexanoic acid (R03751, EC 3.1.1.83). Catalysed by epsilon-lactone hydrolase: FZ046_11970.
  3,4-Dihydroxy-9,10-secoandrosta-1,3,5(10)-triene-9,17-dione => 3-Hydroxy-5,9,17-trioxo-4,5:9,10-disecoandrosta-1(10),2-dien-4-oate. 3,4-Dihydroxy-9,10-secoandrosta-1,3,5(10)-triene-9,17-dione + Oxygen <=> 3-Hydroxy-5,9,17-trioxo-4,5:9,10-disecoandrosta-1(10),2-dien-4-oate (R04597, EC 1.13.11.25). Catalysed by 3,4-dihydroxy-9,10-secoandrosta-1,3,5(10)-triene-9,17-dione 4,5-dioxygenase: FZ046_02940.
  3-Hydroxy-5,9,17-trioxo-4,5:9,10-disecoandrosta-1(10),2-dien-4-oate => 3-[(3aS,4S,7aS)-7a-Methyl-1,5-dioxo-octahydro-1H-inden-4-yl]propanoate. 3-Hydroxy-5,9,17-trioxo-4,5:9,10-disecoandrosta-1(10),2-dien-4-oate + H2O <=> 3-[(3aS,4S,7aS)-7a-Methyl-1,5-dioxo-octahydro-1H-inden-4-yl]propanoate + (2Z,4Z)-2-Hydroxyhexa-2,4-dienoate (R09883, EC 3.7.1.17). Catalysed by 4,5:9,10-diseco-3-hydroxy-5,9,17-trioxoandrosta-1(10),2-diene-4-oate hydrolase: FZ046_02945.
  2,4-Dichlorophenol => 3,5-Dichlorocatechol. 2,4-Dichlorophenol + Oxygen + NADPH + H+ <=> 3,5-Dichlorocatechol + NADP+ + H2O (R03997, EC 1.14.13.20). Catalysed by 2,4-dichlorophenol 6-monooxygenase: FZ046_12670.
  4-Chlorophenol => 4-Chlorocatechol. 4-Chlorophenol + Oxygen + NADPH + H+ <=> 4-Chlorocatechol + NADP+ + H2O (R05441, EC 1.14.13.20). Catalysed by 2,4-dichlorophenol 6-monooxygenase: FZ046_12670.
  (4R,7R)-4-Isopropenyl-7-methyl-2-oxo-oxepanone => (3R)-6-Hydroxy-3-isopropenyl-heptanoate. (4R,7R)-4-Isopropenyl-7-methyl-2-oxo-oxepanone + H2O <=> (3R)-6-Hydroxy-3-isopropenyl-heptanoate (R06390, EC 3.1.1.83). Catalysed by epsilon-lactone hydrolase: FZ046_11970.
  3-(3-Hydroxyphenyl)propanoic acid => 3-(2,3-Dihydroxyphenyl)propanoate. 3-(3-Hydroxyphenyl)propanoic acid + Oxygen + NADH + H+ <=> 3-(2,3-Dihydroxyphenyl)propanoate + H2O + NAD+ (R06786, EC 1.14.13.127). Catalysed by 3-(3-hydroxy-phenyl)propionate hydroxylase: FZ046_12720, FZ046_24695.
  3-(2,3-Dihydroxyphenyl)propanoate => 2-Hydroxy-6-oxonona-2,4-diene-1,9-dioate. 3-(2,3-Dihydroxyphenyl)propanoate + Oxygen <=> 2-Hydroxy-6-oxonona-2,4-diene-1,9-dioate (R04376, EC 1.13.11.16). Catalysed by 2,3-dihydroxyphenylpropionate 1,2-dioxygenase: FZ046_24690.
  Phenylpropanoate => cis-3-(Carboxy-ethyl)-3,5-cyclo-hexadiene-1,2-diol. Phenylpropanoate + Oxygen + NADH + H+ <=> cis-3-(Carboxy-ethyl)-3,5-cyclo-hexadiene-1,2-diol + NAD+ (R06782, EC 1.14.12.19). Catalysed by 3-phenylpropionate/trans-cinnamate dioxygenase ferredoxin reductase component: FZ046_12635, FZ046_20115; 3-phenylpropionate/trans-cinnamate dioxygenase ferredoxin component: FZ046_07940.
  1-Hydroxymethylnaphthalene => 1-Naphthaldehyde. 1-Hydroxymethylnaphthalene + NAD+ <=> 1-Naphthaldehyde + NADH + H+ (R06917, EC 1.1.1.1). Catalysed by S-(hydroxymethyl)glutathione dehydrogenase / alcohol dehydrogenase: FZ046_02260; alcohol dehydrogenase, propanol-preferring: FZ046_05140, FZ046_20945.
  (2-Naphthyl)methanol => 2-Naphthaldehyde. (2-Naphthyl)methanol + NAD+ <=> 2-Naphthaldehyde + NADH + H+ (R06927, EC 1.1.1.1). Catalysed by S-(hydroxymethyl)glutathione dehydrogenase / alcohol dehydrogenase: FZ046_02260; alcohol dehydrogenase, propanol-preferring: FZ046_05140, FZ046_20945.

[Modules complete in this genome]
  Trans-cinnamate degradation, trans-cinnamate => acetyl-CoA (M00545)
